One subsystem of Path2Models BMID000000141286, a genome-scale metabolic model of Methanococcus maripaludis (strain S2 / LL): 8 reactions and 10 genes.
The model assigns no subsystems; reactions are grouped by the KEGG pathway of their KEGG reaction, so a group may be only a fragment of its pathway. Arrows are two-way because the pipeline did not curate directions.

1. R07461
   [Enzyme]-S-sulfanylcysteine + C15813 <=> C15814  (intracellular)
   Genes: thiI

2. ATP:4-methyl-5-(2-hydroxyethyl)-thiazole 2-phosphotransferase, EC 2.7.1.50
   H(+) + ADP + 4-methyl-5-(2-phosphonatooxyethyl)thiazole(2-) <=> ATP + 5-(2-hydroxyethyl)-4-methylthiazole  (intracellular)
   Genes: thiM or MetaCyc_GJ77_1169_MONOMER

3. ATP:4-amino-2-methyl-5-phosphomethylpyrimidine phosphotransferase, EC 2.7.4.7
   2-Methyl-4-amino-5-hydroxymethylpyrimidine diphosphate + ADP <=> ATP + 4-amino-2-methyl-5-phosphonatomethylpyrimidine(2-)  (intracellular)
   Genes: MMP_RS08420 or MetaCyc_GJ77_1681_MONOMER

4. ATP:4-amino-5-hydroxymethyl-2-methylpyrimidine 5-phosphotransferase, EC 2.7.1.49
   H(+) + ADP + 4-amino-2-methyl-5-phosphonatomethylpyrimidine(2-) <=> ATP + 4-amino-5-hydroxymethyl-2-methylpyrimidine  (intracellular)
   Genes: MMP_RS08420 or MetaCyc_GJ77_1681_MONOMER

5. R03472
   4-amino-5-hydroxymethyl-2-methylpyrimidine <=> 5-amino-1-(5-phosphonato-D-ribosyl)imidazol-3-ium  (intracellular)
   Genes: thiC

6. 2-methyl-4-amino-5-hydroxymethylpyrimidine-diphosphate:4-methyl-5-(2-phosphoethyl)-thiazole 2-methyl-4-aminopyridine-5-methenyltransferase, EC 2.5.1.3
   H(+) + 2-Methyl-4-amino-5-hydroxymethylpyrimidine diphosphate + 4-methyl-5-(2-phosphonatooxyethyl)thiazole(2-) <=> diphosphate(3-) + thiamine(1+) monophosphate(2-)  (intracellular)
   Genes: thiE or MetaCyc_GJ77_1170_MONOMER

7. ATP:thiamin-phosphate phosphotransferase, EC 2.7.4.16
   ATP + thiamine(1+) monophosphate(2-) <=> ADP + Thiamine diphosphate  (intracellular)
   Genes: thiL or MetaCyc_GJ77_1155_MONOMER

8. Thiamin diphosphate phosphohydrolase, EC 3.6.1.15
   H2O + Thiamine diphosphate <=> H(+) + thiamine(1+) monophosphate(2-) + phosphate  (intracellular)
   Genes: thiL

Subsystem: Thiamine metabolism